One subsystem of iCTH665 (maranasgroup/iCTH669), a genome-scale metabolic model of an organism or community that the file does not name: 56 reactions and 82 genes.
The model file names no subsystems; reactions are grouped by the subsystem or pathway that their identifiers have in BiGG, VMH, KEGG or MetaCyc, so a group may be only a fragment of its pathway.

1. H2s transport (diffusion)
   H2S_c [cytosol] ⇌ H2S_e [extracellular space]

2. meso-Butanediol transport via passive diffusion
   S S 2 3 Butanediol c [cytosol] ⇌ S S 2 3 Butanediol e [extracellular space]

3. (R,R)-Butanediol transport via passive diffusion
   BDOH_c [cytosol] ⇌ BDOH_e [extracellular space]

4. Pyroglutamate transport via passive diffusion
   5 Oxoproline c [cytosol] ⇌ 5 Oxoproline e [extracellular space]

5. inorganic phosphate transporter
   Phosphate_e [extracellular space] → Phosphate_c [cytosol]
   Genes: GenBank_phosphate_transporter_Clo1313_0551

6. L alanine reversible transport via abc system
   ATP_c [cytosol] + H2O_c [cytosol] + L Alanine e [extracellular space] ⇌ L Alanine c [cytosol] + H plus c [cytosol] + Phosphate_c [cytosol] + ADP_c [cytosol]
   Genes: GenBank_spermidine/putrescine_ABC_transporter_ATPase_subunit_Clo1313_1472 or GenBank_binding__protein__dependent_transport_systems_inner_membrane_component_Clo1313_1473 or GenBank_binding__protein__dependent_transport_systems_inner_membrane_component_Clo1313_1474

7. L glutamate transport via ABC system, EC 3.6.3.21
   ATP_c [cytosol] + H2O_c [cytosol] + L Glutamate e [extracellular space] ⇌ ADP_c [cytosol] + H plus c [cytosol] + L Glutamate c [cytosol] + Phosphate_c [cytosol]
   Genes: GenBank_polar_amino_acid_ABC_transporter,_inner_membrane_subunit_Clo1313_0794 or GenBank_polar_amino_acid_ABC_transporter,_inner_membrane_subunit_Clo1313_2953 or GenBank_ABC_transporter_related_protein_Clo1313_0795 or GenBank_ABC_transporter_related_protein_Clo1313_2954

8. L glutamine transport via ABC system, EC 3.6.3.21
   L Glutamine e [extracellular space] + ATP_c [cytosol] + H2O_c [cytosol] ⇌ L Glutamine c [cytosol] + Phosphate_c [cytosol] + ADP_c [cytosol] + H plus c [cytosol]
   Genes: GenBank_urea_ABC_transporter,_ATP__binding_protein_UrtD_Clo1313_2494 or GenBank_ABC_transporter_related_protein_Clo1313_0833 or GenBank_urea_ABC_transporter,_ATP__binding_protein_UrtE_Clo1313_2493

9. L leucinereversible transport via abc system
   ATP_c [cytosol] + H2O_c [cytosol] + L Leucine e [extracellular space] ⇌ Phosphate_c [cytosol] + ADP_c [cytosol] + H plus c [cytosol] + L Leucine c [cytosol]
   Genes: GenBank_inner__membrane_translocator_Clo1313_0079 or GenBank_inner__membrane_translocator_Clo1313_2347 or GenBank_ABC_transporter_related_protein_Clo1313_2472

10. L phenylalanine reversible transport via abc system
   ATP_c [cytosol] + H2O_c [cytosol] + L Phenylalanine e [extracellular space] ⇌ Phosphate_c [cytosol] + ADP_c [cytosol] + H plus c [cytosol] + L Phenylalanine c [cytosol]
   Genes: GenBank_polar_amino_acid_ABC_transporter,_inner_membrane_subunit_Clo1313_0794 or GenBank_ABC_transporter_related_protein_Clo1313_0795 or GenBank_polar_amino_acid_ABC_transporter,_inner_membrane_subunit_Clo1313_2953

11. L proline ABC type transporter
   ATP_c [cytosol] + H2O_c [cytosol] + L Proline e [extracellular space] ⇌ Phosphate_c [cytosol] + ADP_c [cytosol] + H plus c [cytosol] + L Proline c [cytosol]
   Genes: GenBank_spermidine/putrescine_ABC_transporter_ATPase_subunit_Clo1313_1472 or GenBank_binding__protein__dependent_transport_systems_inner_membrane_component_Clo1313_1473 or GenBank_binding__protein__dependent_transport_systems_inner_membrane_component_Clo1313_1474

12. Formate transport in via abc system
   ATP_c [cytosol] + H2O_c [cytosol] + Formate_e [extracellular space] ⇌ Phosphate_c [cytosol] + ADP_c [cytosol] + H plus c [cytosol] + Formate_c [cytosol]

13. L-lactate transport via abc type transporter
   ATP_c [cytosol] + H2O_c [cytosol] + L Lactate e [extracellular space] ⇌ Phosphate_c [cytosol] + ADP_c [cytosol] + H plus c [cytosol] + L Lactate c [cytosol]

14. Pyruvate transport via abc-type transporter
   ATP_c [cytosol] + H2O_c [cytosol] + Pyruvate_e [extracellular space] ⇌ Phosphate_c [cytosol] + ADP_c [cytosol] + H plus c [cytosol] + Pyruvate_c [cytosol]

15. D malate transport via abc system
   ATP_c [cytosol] + H2O_c [cytosol] + L Malate e [extracellular space] ⇌ Phosphate_c [cytosol] + ADP_c [cytosol] + H plus c [cytosol] + L Malate c [cytosol]

16. Fumarate reversible transport via abc system
   ATP_c [cytosol] + H2O_c [cytosol] + Fumarate_e [extracellular space] ⇌ Phosphate_c [cytosol] + ADP_c [cytosol] + H plus c [cytosol] + Fumarate_c [cytosol]

17. Ribose transport via abc system, EC 7.5.2.7
   ATP_c [cytosol] + H2O_c [cytosol] + Ribose_e [extracellular space] ⇌ ADP_c [cytosol] + H plus c [cytosol] + Ribose_c [cytosol] + Phosphate_c [cytosol]
   Genes: GenBank_ABC_transporter_related_protein_Clo1313_0078 or GenBank_ABC_transporter_related_protein_Clo1313_1830

18. polar amino acid transport system via abc system (valine), EC 7.4.2.1
   ATP_c [cytosol] + H2O_c [cytosol] + L Valine e [extracellular space] ⇌ ADP_c [cytosol] + H plus c [cytosol] + L Valine c [cytosol] + Phosphate_c [cytosol]
   Genes: GenBank_ABC_transporter_related_protein_Clo1313_0795 or GenBank_ABC_transporter_related_protein_Clo1313_2954

19. polar amino acid transport system via abc system (aspartate), EC 7.4.2.1
   ATP_c [cytosol] + H2O_c [cytosol] + L Aspartate e [extracellular space] ⇌ ADP_c [cytosol] + H plus c [cytosol] + L Aspartate c [cytosol] + Phosphate_c [cytosol]
   Genes: GenBank_ABC_transporter_related_protein_Clo1313_0795 or GenBank_ABC_transporter_related_protein_Clo1313_2954

20. polar amino acid transport system via abc system (isoleucine), EC 7.4.2.1
   ATP_c [cytosol] + H2O_c [cytosol] + L Isoleucine e [extracellular space] ⇌ ADP_c [cytosol] + H plus c [cytosol] + L Isoleucine c [cytosol] + Phosphate_c [cytosol]
   Genes: GenBank_ABC_transporter_related_protein_Clo1313_0795 or GenBank_ABC_transporter_related_protein_Clo1313_2954

21. spermidine/putrescine transport system via abc system (spermidine), EC 7.6.2.11
   ATP_c [cytosol] + H2O_c [cytosol] + Spermidine_e [extracellular space] ⇌ ADP_c [cytosol] + H plus c [cytosol] + Spermidine_c [cytosol] + Phosphate_c [cytosol]
   Genes: GenBank_spermidine/putrescine_ABC_transporter_ATPase_subunit_Clo1313_1472

22. spermidine/putrescine transport system via abc system (putrescine), EC 7.6.2.11
   ATP_c [cytosol] + H2O_c [cytosol] + Putrescine_e [extracellular space] ⇌ ADP_c [cytosol] + H plus c [cytosol] + Putrescine_c [cytosol] + Phosphate_c [cytosol]
   Genes: GenBank_spermidine/putrescine_ABC_transporter_ATPase_subunit_Clo1313_1472

23. d-methionine transport system via abc system, EC 7.6.2.11
   ATP_c [cytosol] + H2O_c [cytosol] + D Methionine e [extracellular space] ⇌ ADP_c [cytosol] + H plus c [cytosol] + D Methionine c [cytosol] + Phosphate_c [cytosol]
   Genes: GenBank_spermidine/putrescine_ABC_transporter_ATPase_subunit_Clo1313_1472

24. cobalamin transport system via abc system, EC 7.6.2.8
   ATP_c [cytosol] + H2O_c [cytosol] + adenosylcobalamine aka vitain b12 aka coenzyme b12 aka Cobamamide [extracellular space] ⇌ ADP_c [cytosol] + H plus c [cytosol] + adenosylcobalamine aka vitain b12 aka coenzyme b12 [cytosol] + Phosphate_c [cytosol]
   Genes: GenBank_ABC_transporter_related_protein_Clo1313_2426

25. arginine/lysine/histidine transporter system via abc system (histidine), EC 7.4.2.1
   ATP_c [cytosol] + H2O_c [cytosol] + L Histidine e [extracellular space] ⇌ ADP_c [cytosol] + H plus c [cytosol] + L Histidine c [cytosol] + Phosphate_c [cytosol]
   Genes: GenBank_ABC_transporter_related_protein_Clo1313_0795 or GenBank_ABC_transporter_related_protein_Clo1313_2954

26. general nucleoside transporter system via abc system (adenosine)
   ATP_c [cytosol] + H2O_c [cytosol] + Adenine_e [extracellular space] ⇌ ADP_c [cytosol] + H plus c [cytosol] + Adenine_c [cytosol] + Phosphate_c [cytosol]
   Genes: GenBank_ABC_transporter_related_protein_Clo1313_2345 and GenBank_inner__membrane_translocator_Clo1313_2346 and GenBank_inner__membrane_translocator_Clo1313_2347

27. general nucleoside transporter system via abc system (cytidine)
   ATP_c [cytosol] + H2O_c [cytosol] + Cytidine_e [extracellular space] ⇌ ADP_c [cytosol] + H plus c [cytosol] + Cytidine_c [cytosol] + Phosphate_c [cytosol]
   Genes: GenBank_ABC_transporter_related_protein_Clo1313_2345 and GenBank_inner__membrane_translocator_Clo1313_2346 and GenBank_inner__membrane_translocator_Clo1313_2347

28. general nucleoside transporter system via abc system (uridine)
   ATP_c [cytosol] + H2O_c [cytosol] + Uridine_e [extracellular space] ⇌ ADP_c [cytosol] + H plus c [cytosol] + Uridine_c [cytosol] + Phosphate_c [cytosol]
   Genes: GenBank_ABC_transporter_related_protein_Clo1313_2345 and GenBank_inner__membrane_translocator_Clo1313_2346 and GenBank_inner__membrane_translocator_Clo1313_2347

29. general nucleoside transporter system via abc system (guanosine)
   ATP_c [cytosol] + H2O_c [cytosol] + Guanosine_e [extracellular space] ⇌ ADP_c [cytosol] + H plus c [cytosol] + Guanosine_c [cytosol] + Phosphate_c [cytosol]
   Genes: GenBank_ABC_transporter_related_protein_Clo1313_2345 and GenBank_inner__membrane_translocator_Clo1313_2346 and GenBank_inner__membrane_translocator_Clo1313_2347

30. general nucleoside transporter system via abc system (thymidine)
   ATP_c [cytosol] + H2O_c [cytosol] + Thymidine_e [extracellular space] ⇌ ADP_c [cytosol] + H plus c [cytosol] + Thymidine_c [cytosol] + Phosphate_c [cytosol]
   Genes: GenBank_ABC_transporter_related_protein_Clo1313_2345 and GenBank_inner__membrane_translocator_Clo1313_2346 and GenBank_inner__membrane_translocator_Clo1313_2347

31. Acetate reversible transport via abc system
   ADP_c [cytosol] + H plus c [cytosol] + Acetate_c [cytosol] + Phosphate_c [cytosol] → ATP_c [cytosol] + H2O_c [cytosol] + Acetate_e [extracellular space]

32. Ammonia uptake via abc system
   ATP_c [cytosol] + H2O_c [cytosol] + NH3_e [extracellular space] → ADP_c [cytosol] + H plus c [cytosol] + NH3_c [cytosol] + Phosphate_c [cytosol]
   Genes: GenBank_glycoside_hydrolase_family_9_Clo1313_1396

33. Energy coupling factor transporter for thiamine
   Thiamin_e [extracellular space] + ATP_c [cytosol] + H2O_c [cytosol] ⇌ ADP_c [cytosol] + H plus c [cytosol] + Phosphate_c [cytosol] + Thiamin_c [cytosol]
   Genes: GenBank_cobalt_transport_protein_Clo1313_0488 and (GenBank_hypothetical_protein_Clo1313_0530 or GenBank_methyl__accepting_chemotaxis_sensory_transducer_Clo1313_0707 or GenBank_transcriptional_repressor,_CopY_family_Clo1313_2485) and (GenBank_Cobalt_ATP__binding_cassette__like_protein_Clo1313_0476 or GenBank_ABC_transporter_related_protein_Clo1313_0487)

34. Energy coupling factor transporter for niacin
   Niacin_e [extracellular space] + ATP_c [cytosol] + H2O_c [cytosol] ⇌ ADP_c [cytosol] + H plus c [cytosol] + Phosphate_c [cytosol] + Niacin_c [cytosol]
   Genes: GenBank_cobalt_transport_protein_Clo1313_0488 and (GenBank_hypothetical_protein_Clo1313_0530 or GenBank_methyl__accepting_chemotaxis_sensory_transducer_Clo1313_0707 or GenBank_transcriptional_repressor,_CopY_family_Clo1313_2485) and (GenBank_Cobalt_ATP__binding_cassette__like_protein_Clo1313_0476 or GenBank_ABC_transporter_related_protein_Clo1313_0487)

35. Energy coupling factor transporter for pantothenate
   R-pantothenate [extracellular space] + ATP_c [cytosol] + H2O_c [cytosol] ⇌ ADP_c [cytosol] + H plus c [cytosol] + Phosphate_c [cytosol] + R-pantothenate [cytosol]
   Genes: GenBank_cobalt_transport_protein_Clo1313_0488 and (GenBank_hypothetical_protein_Clo1313_0530 or GenBank_methyl__accepting_chemotaxis_sensory_transducer_Clo1313_0707 or GenBank_transcriptional_repressor,_CopY_family_Clo1313_2485) and (GenBank_Cobalt_ATP__binding_cassette__like_protein_Clo1313_0476 or GenBank_ABC_transporter_related_protein_Clo1313_0487)

36. Energy coupling factor transporter for riboflavin
   Riboflavin_e [extracellular space] + ATP_c [cytosol] + H2O_c [cytosol] ⇌ ADP_c [cytosol] + H plus c [cytosol] + Phosphate_c [cytosol] + Riboflavin_c [cytosol]
   Genes: GenBank_cobalt_transport_protein_Clo1313_0488 and (GenBank_hypothetical_protein_Clo1313_0530 or GenBank_methyl__accepting_chemotaxis_sensory_transducer_Clo1313_0707 or GenBank_transcriptional_repressor,_CopY_family_Clo1313_2485) and (GenBank_Cobalt_ATP__binding_cassette__like_protein_Clo1313_0476 or GenBank_ABC_transporter_related_protein_Clo1313_0487)

37. (FeFe)-hydrogenase, ferredoxin dependent, membrane-bound, EC 1.12.7.2, 1.12.99.-
   2 Reducedferredoxin_c [cytosol] + 3 H plus c [cytosol] → 2 Oxidizedferredoxin_c [cytosol] + hydrogen gas [cytosol] + H plus e [extracellular space]
   Genes: GenBank_hydrogenase_expression/formation_protein_HypE_Clo1313_0564 or GenBank_hydrogenase_expression/formation_protein_HypD_Clo1313_0565 or GenBank_hydrogenase_assembly_chaperone_hypC/hupF_Clo1313_0566 or GenBank_NiFe_hydrogenase_maturation_protein_HypF_Clo1313_0567 or GenBank_hydrogenase_accessory_protein_HypB_Clo1313_0568 or GenBank_hydrogenase_expression/synthesis_HypA_Clo1313_0569 or GenBank_4Fe__4S_ferredoxin_iron__sulfur_binding_domain__containing_protein_Clo1313_0570 or GenBank_NADH__ubiquinone_oxidoreductase_chain_49kDa_Clo1313_0571 or GenBank_ech_hydrogenase,_subunit_EchD,_putative_Clo1313_0572 or GenBank_NADH_ubiquinone_oxidoreductase_20_kDa_subunit_Clo1313_0573 or GenBank_respiratory__chain_NADH_dehydrogenase_subunit_1_Clo1313_0574 or GenBank_NADH/Ubiquinone/plastoquinone_complex_I_Clo1313_0575 or GenBank_hydrogenase,_Fe__only_Clo1313_1881 or GenBank_hydrogenase,_Fe__only_Clo1313_1791

38. Ferredoxin:NAD oxidoreductase (membrane bound), EC 1.18.1.3
   2 Reducedferredoxin_c [cytosol] + 2 H plus c [cytosol] + NAD_c [cytosol] ⇌ 2 Oxidizedferredoxin_c [cytosol] + H plus e [extracellular space] + NADH_c [cytosol]
   Genes: GenBank_electron_transport_complex,_RnfABCDGE_type,_C_subunit_Clo1313_0061 or GenBank_electron_transport_complex,_RnfABCDGE_type,_D_subunit_Clo1313_0062 or GenBank_electron_transport_complex,_RnfABCDGE_type,_G_subunit_Clo1313_0063 or GenBank_electron_transport_complex,_RnfABCDGE_type,_E_subunit_Clo1313_0064 or GenBank_electron_transport_complex,_RnfABCDGE_type,_A_subunit_Clo1313_0065 or GenBank_electron_transport_complex,_RnfABCDGE_type,_B_subunit_Clo1313_0066

39. potassium/proton antiport
   K plus e [extracellular space] + H plus c [cytosol] ⇌ K plus c [cytosol] + H plus e [extracellular space]
   Genes: GenBank_sodium/hydrogen_exchanger_Clo1313_0346

40. Hydrogen transport
   hydrogen gas [cytosol] ⇌ H2_e [extracellular space]

41. Oligo-cellulose (2) transport via ABC system
   ATP_c [cytosol] + CELB_e [extracellular space] + H2O_c [cytosol] → ADP_c [cytosol] + CELB_c [cytosol] + H plus c [cytosol] + Phosphate_c [cytosol]
   Genes: GenBank_binding__protein__dependent_transport_systems_inner_membrane_component_Clo1313_1196 or GenBank_extracellular_solute__binding_protein_family_1_Clo1313_2786 or GenBank_ABC_transporter_related_protein_Clo1313_2554 or GenBank_hypothetical_protein_Clo1313_0077 or GenBank_periplasmic_binding_protein/LacI_transcriptional_regulator_Clo1313_1828

42. Oligo-cellulose (3) transport via ABC system
   ATP_c [cytosol] + Cellotriose_e [extracellular space] + H2O_c [cytosol] → ADP_c [cytosol] + Cellotriose_c [cytosol] + H plus c [cytosol] + Phosphate_c [cytosol]
   Genes: GenBank_binding__protein__dependent_transport_systems_inner_membrane_component_Clo1313_1196 or GenBank_periplasmic_binding_protein/LacI_transcriptional_regulator_Clo1313_1828 or GenBank_hypothetical_protein_Clo1313_0077 or GenBank_extracellular_solute__binding_protein_family_1_Clo1313_2786 or GenBank_extracellular_solute__binding_protein_family_1_Clo1313_1194

43. Oligo-cellulose (4) transport via ABC system
   ATP_c [cytosol] + Cellotetraose_e [extracellular space] + H2O_c [cytosol] → ADP_c [cytosol] + Cellotetraose_c [cytosol] + H plus c [cytosol] + Phosphate_c [cytosol]
   Genes: GenBank_binding__protein__dependent_transport_systems_inner_membrane_component_Clo1313_1196 or GenBank_hypothetical_protein_Clo1313_0077 or GenBank_extracellular_solute__binding_protein_family_1_Clo1313_2786 or GenBank_extracellular_solute__binding_protein_family_1_Clo1313_1194

44. Oligo-cellulose (5) transport via ABC system
   ATP_c [cytosol] + Cellopentaose_e [extracellular space] + H2O_c [cytosol] → ADP_c [cytosol] + Cellopentaose_c [cytosol] + H plus c [cytosol] + Phosphate_c [cytosol]
   Genes: GenBank_binding__protein__dependent_transport_systems_inner_membrane_component_Clo1313_1196 or GenBank_hypothetical_protein_Clo1313_0077 or GenBank_extracellular_solute__binding_protein_family_1_Clo1313_2786 or GenBank_extracellular_solute__binding_protein_family_1_Clo1313_1194

45. Oligo-cellulose (6) transport via ABC system
   ATP_c [cytosol] + Cellohexaose_e [extracellular space] + H2O_c [cytosol] → ADP_c [cytosol] + Cellohexaose_c [cytosol] + H plus c [cytosol] + Phosphate_c [cytosol]
   Genes: GenBank_binding__protein__dependent_transport_systems_inner_membrane_component_Clo1313_1196 or GenBank_hypothetical_protein_Clo1313_0077 or GenBank_extracellular_solute__binding_protein_family_1_Clo1313_2786 or GenBank_extracellular_solute__binding_protein_family_1_Clo1313_1194

46. Urea transport via ABC system
   ATP_c [cytosol] + H2O_c [cytosol] + Urea_e [extracellular space] → ADP_c [cytosol] + H plus c [cytosol] + Phosphate_c [cytosol] + Urea_c [cytosol]
   Genes: GenBank_urea_ABC_transporter,_permease_protein_UrtC_Clo1313_2495 or GenBank_urea_ABC_transporter,_ATP__binding_protein_UrtD_Clo1313_2494 or GenBank_urea_ABC_transporter,_urea_binding_protein_Clo1313_2497 or GenBank_urea_ABC_transporter,_permease_protein_UrtB_Clo1313_2496 or GenBank_urea_ABC_transporter,_ATP__binding_protein_UrtE_Clo1313_2493

47. Magnesium transport via ABC system, EC 3.6.3.2
   ATP_c [cytosol] + H2O_c [cytosol] + Mg_e [extracellular space] → ADP_c [cytosol] + H plus c [cytosol] + Mg_c [cytosol] + Phosphate_c [cytosol]
   Genes: GenBank_NLPA_lipoprotein_Clo1313_2321 or GenBank_Mg2_transporter_protein_CorA_family_protein_Clo1313_2888 or GenBank_amino_acid_adenylation_domain_protein_Clo1313_2577 or GenBank_extracellular_solute__binding_protein_family_3_Clo1313_0391 or GenBank_magnesium_transporter_Clo1313_2610

48. Sulfate transport via ABC system, EC 3.6.3.25
   ATP_c [cytosol] + H2O_c [cytosol] + Sulfate_e [extracellular space] → ADP_c [cytosol] + H plus c [cytosol] + Phosphate_c [cytosol] + Sulfate_c [cytosol]
   Genes: GenBank_spermidine/putrescine_ABC_transporter_ATPase_subunit_Clo1313_1472 or GenBank_ABC_transporter_related_protein_Clo1313_2338 or GenBank_extracellular_solute__binding_protein_family_3_Clo1313_2336 or GenBank_sulfate_ABC_transporter,_periplasmic_sulfate__binding_protein_Clo1313_0114 or GenBank_sulfate_ABC_transporter,_inner_membrane_subunit_CysT_Clo1313_0115 or GenBank_sulfate_ABC_transporter,_inner_membrane_subunit_CysW_Clo1313_0116 or GenBank_sulfate_ABC_transporter,_ATPase_subunit_Clo1313_0117

49. Phosphate transport via ABC system, EC 3.6.3.27
   ATP_c [cytosol] + H2O_c [cytosol] + Phosphate_e [extracellular space] → ADP_c [cytosol] + H plus c [cytosol] + 2 Phosphate_c [cytosol]
   Genes: GenBank_putative_phosphate_transport_regulator_Clo1313_0552

50. Iron (III) transport via ABC system, EC 3.6.3.30
   ATP_c [cytosol] + iron ion (3+ charge) [extracellular space] + H2O_c [cytosol] → ADP_c [cytosol] + Iron (Fe3+) [cytosol] + H plus c [cytosol] + Phosphate_c [cytosol]
   Genes: GenBank_ABC_transporter_related_protein_Clo1313_2426 or GenBank_excinuclease_ABC,_A_subunit_Clo1313_1916 or GenBank_ABC_transporter_related_protein_Clo1313_0378 or GenBank_oligopeptide/dipeptide_ABC_transporter,_ATPase_subunit_Clo1313_0511 or GenBank_ABC_transporter_related_protein_Clo1313_1689 or GenBank_ABC__3_protein_Clo1313_1688 or GenBank_sulfate_ABC_transporter,_ATPase_subunit_Clo1313_0117 or GenBank_ABC_transporter_related_protein_Clo1313_2472 or GenBank_periplasmic_solute_binding_protein_Clo1313_1690 or GenBank_ABC_transporter_related_protein_Clo1313_0833 or GenBank_Cobalt_ATP__binding_cassette__like_protein_Clo1313_0476 or GenBank_S__layer_domain__containing_protein_Clo1313_0084 or GenBank_extracellular_solute__binding_protein_family_3_Clo1313_0391

51. Sodium transport via ABC system
   ATP_c [cytosol] + H2O_c [cytosol] + Na plus e [extracellular space] → Na plus c [cytosol] + Phosphate_c [cytosol] + ADP_c [cytosol] + H plus c [cytosol]
   Genes: GenBank_ABC_transporter_transmembrane_region_Clo1313_1824 or GenBank_oligopeptide/dipeptide_ABC_transporter,_ATPase_subunit_Clo1313_0512

52. Fucose transport via ABC system
   ATP_c [cytosol] + L Fucose c [extracellular space] + H2O_c [cytosol] → ADP_c [cytosol] + L Fucose c [cytosol] + H plus c [cytosol] + Phosphate_c [cytosol]
   Genes: (GenBank_extracellular_solute__binding_protein_family_1_Clo1313_1167 or GenBank_extracellular_solute__binding_protein_family_1_Clo1313_1194 or GenBank_extracellular_solute__binding_protein_family_1_Clo1313_2786 or GenBank_extracellular_solute__binding_protein_family_1_Clo1313_2628) and (GenBank_binding__protein__dependent_transport_systems_inner_membrane_component_Clo1313_1195 or GenBank_binding__protein__dependent_transport_systems_inner_membrane_component_Clo1313_1196 or GenBank_binding__protein__dependent_transport_systems_inner_membrane_component_Clo1313_2784 or GenBank_binding__protein__dependent_transport_systems_inner_membrane_component_Clo1313_2783) and GenBank_ABC_transporter_related_protein_Clo1313_2554

53. D-Glucose transport via ABC system, EC 3.6.3.17
   ATP_c [cytosol] + D Glucose c [extracellular space] + H2O_c [cytosol] → ADP_c [cytosol] + D Glucose c [cytosol] + H plus c [cytosol] + Phosphate_c [cytosol]
   Genes: (GenBank_extracellular_solute__binding_protein_family_1_Clo1313_1167 or GenBank_extracellular_solute__binding_protein_family_1_Clo1313_1194 or GenBank_extracellular_solute__binding_protein_family_1_Clo1313_2786 or GenBank_extracellular_solute__binding_protein_family_1_Clo1313_2628) and (GenBank_binding__protein__dependent_transport_systems_inner_membrane_component_Clo1313_1195 or GenBank_binding__protein__dependent_transport_systems_inner_membrane_component_Clo1313_1196 or GenBank_binding__protein__dependent_transport_systems_inner_membrane_component_Clo1313_2784 or GenBank_binding__protein__dependent_transport_systems_inner_membrane_component_Clo1313_2783) and GenBank_ABC_transporter_related_protein_Clo1313_2554

54. Sorbitol transport via ABC system
   ATP_c [cytosol] + H2O_c [cytosol] + Sorbitol_c [extracellular space] → ADP_c [cytosol] + H plus c [cytosol] + Phosphate_c [cytosol] + Sorbitol_c [cytosol]
   Genes: (GenBank_extracellular_solute__binding_protein_family_1_Clo1313_1167 or GenBank_extracellular_solute__binding_protein_family_1_Clo1313_1194 or GenBank_extracellular_solute__binding_protein_family_1_Clo1313_2786 or GenBank_extracellular_solute__binding_protein_family_1_Clo1313_2628) and (GenBank_binding__protein__dependent_transport_systems_inner_membrane_component_Clo1313_1195 or GenBank_binding__protein__dependent_transport_systems_inner_membrane_component_Clo1313_1196 or GenBank_binding__protein__dependent_transport_systems_inner_membrane_component_Clo1313_2784 or GenBank_binding__protein__dependent_transport_systems_inner_membrane_component_Clo1313_2783) and GenBank_ABC_transporter_related_protein_Clo1313_2554

55. Fructose transport via ABC system, EC 7.5.2.-
   ATP_c [cytosol] + D Fructose c [extracellular space] + H2O_c [cytosol] → ADP_c [cytosol] + D Fructose c [cytosol] + H plus c [cytosol] + Phosphate_c [cytosol]
   Genes: (GenBank_extracellular_solute__binding_protein_family_1_Clo1313_1167 or GenBank_extracellular_solute__binding_protein_family_1_Clo1313_1194 or GenBank_extracellular_solute__binding_protein_family_1_Clo1313_2786 or GenBank_extracellular_solute__binding_protein_family_1_Clo1313_2628) and (GenBank_binding__protein__dependent_transport_systems_inner_membrane_component_Clo1313_1195 or GenBank_binding__protein__dependent_transport_systems_inner_membrane_component_Clo1313_1196 or GenBank_binding__protein__dependent_transport_systems_inner_membrane_component_Clo1313_2784 or GenBank_binding__protein__dependent_transport_systems_inner_membrane_component_Clo1313_2783) and GenBank_ABC_transporter_related_protein_Clo1313_2554

56. Acetate diffusion
   Acetate_c [cytosol] → Acetate_e [extracellular space]

Genes: GenBank_hydrogenase_expression/formation_protein_HypE_Clo1313_0564, GenBank_hydrogenase_expression/formation_protein_HypD_Clo1313_0565, GenBank_hydrogenase_assembly_chaperone_hypC/hupF_Clo1313_0566, GenBank_NiFe_hydrogenase_maturation_protein_HypF_Clo1313_0567, GenBank_hydrogenase_accessory_protein_HypB_Clo1313_0568, GenBank_hydrogenase_expression/synthesis_HypA_Clo1313_0569, GenBank_4Fe__4S_ferredoxin_iron__sulfur_binding_domain__containing_protein_Clo1313_0570, GenBank_NADH__ubiquinone_oxidoreductase_chain_49kDa_Clo1313_0571, GenBank_ech_hydrogenase,_subunit_EchD,_putative_Clo1313_0572, GenBank_NADH_ubiquinone_oxidoreductase_20_kDa_subunit_Clo1313_0573, GenBank_respiratory__chain_NADH_dehydrogenase_subunit_1_Clo1313_0574, GenBank_NADH/Ubiquinone/plastoquinone_complex_I_Clo1313_0575, GenBank_hydrogenase,_Fe__only_Clo1313_1881, GenBank_hydrogenase,_Fe__only_Clo1313_1791, GenBank_electron_transport_complex,_RnfABCDGE_type,_C_subunit_Clo1313_0061, GenBank_electron_transport_complex,_RnfABCDGE_type,_D_subunit_Clo1313_0062, GenBank_electron_transport_complex,_RnfABCDGE_type,_G_subunit_Clo1313_0063, GenBank_electron_transport_complex,_RnfABCDGE_type,_E_subunit_Clo1313_0064, GenBank_electron_transport_complex,_RnfABCDGE_type,_A_subunit_Clo1313_0065, GenBank_electron_transport_complex,_RnfABCDGE_type,_B_subunit_Clo1313_0066, GenBank_glycoside_hydrolase_family_9_Clo1313_1396, GenBank_binding__protein__dependent_transport_systems_inner_membrane_component_Clo1313_1196, GenBank_extracellular_solute__binding_protein_family_1_Clo1313_2786, GenBank_ABC_transporter_related_protein_Clo1313_2554, GenBank_hypothetical_protein_Clo1313_0077, GenBank_periplasmic_binding_protein/LacI_transcriptional_regulator_Clo1313_1828, GenBank_extracellular_solute__binding_protein_family_1_Clo1313_1194, GenBank_urea_ABC_transporter,_permease_protein_UrtC_Clo1313_2495, GenBank_urea_ABC_transporter,_ATP__binding_protein_UrtD_Clo1313_2494, GenBank_urea_ABC_transporter,_urea_binding_protein_Clo1313_2497, GenBank_urea_ABC_transporter,_permease_protein_UrtB_Clo1313_2496, GenBank_urea_ABC_transporter,_ATP__binding_protein_UrtE_Clo1313_2493, GenBank_NLPA_lipoprotein_Clo1313_2321, GenBank_Mg2_transporter_protein_CorA_family_protein_Clo1313_2888, GenBank_amino_acid_adenylation_domain_protein_Clo1313_2577, GenBank_extracellular_solute__binding_protein_family_3_Clo1313_0391, GenBank_magnesium_transporter_Clo1313_2610, GenBank_spermidine/putrescine_ABC_transporter_ATPase_subunit_Clo1313_1472, GenBank_ABC_transporter_related_protein_Clo1313_2338, GenBank_extracellular_solute__binding_protein_family_3_Clo1313_2336, GenBank_sulfate_ABC_transporter,_periplasmic_sulfate__binding_protein_Clo1313_0114, GenBank_sulfate_ABC_transporter,_inner_membrane_subunit_CysT_Clo1313_0115, GenBank_sulfate_ABC_transporter,_inner_membrane_subunit_CysW_Clo1313_0116, GenBank_sulfate_ABC_transporter,_ATPase_subunit_Clo1313_0117, GenBank_putative_phosphate_transport_regulator_Clo1313_0552, GenBank_ABC_transporter_related_protein_Clo1313_2426, GenBank_excinuclease_ABC,_A_subunit_Clo1313_1916, GenBank_ABC_transporter_related_protein_Clo1313_0378, GenBank_oligopeptide/dipeptide_ABC_transporter,_ATPase_subunit_Clo1313_0511, GenBank_ABC_transporter_related_protein_Clo1313_1689, GenBank_ABC__3_protein_Clo1313_1688, GenBank_ABC_transporter_related_protein_Clo1313_2472, GenBank_periplasmic_solute_binding_protein_Clo1313_1690, GenBank_ABC_transporter_related_protein_Clo1313_0833, GenBank_Cobalt_ATP__binding_cassette__like_protein_Clo1313_0476, GenBank_S__layer_domain__containing_protein_Clo1313_0084, GenBank_binding__protein__dependent_transport_systems_inner_membrane_component_Clo1313_1473, GenBank_binding__protein__dependent_transport_systems_inner_membrane_component_Clo1313_1474, GenBank_polar_amino_acid_ABC_transporter,_inner_membrane_subunit_Clo1313_0794, GenBank_polar_amino_acid_ABC_transporter,_inner_membrane_subunit_Clo1313_2953, GenBank_ABC_transporter_related_protein_Clo1313_0795, GenBank_ABC_transporter_related_protein_Clo1313_2954, GenBank_inner__membrane_translocator_Clo1313_0079, GenBank_inner__membrane_translocator_Clo1313_2347, GenBank_ABC_transporter_transmembrane_region_Clo1313_1824, GenBank_oligopeptide/dipeptide_ABC_transporter,_ATPase_subunit_Clo1313_0512, GenBank_phosphate_transporter_Clo1313_0551, GenBank_extracellular_solute__binding_protein_family_1_Clo1313_1167, GenBank_extracellular_solute__binding_protein_family_1_Clo1313_2628, GenBank_binding__protein__dependent_transport_systems_inner_membrane_component_Clo1313_1195, GenBank_binding__protein__dependent_transport_systems_inner_membrane_component_Clo1313_2784, GenBank_binding__protein__dependent_transport_systems_inner_membrane_component_Clo1313_2783, GenBank_ABC_transporter_related_protein_Clo1313_0078, GenBank_ABC_transporter_related_protein_Clo1313_1830, GenBank_ABC_transporter_related_protein_Clo1313_2345, GenBank_inner__membrane_translocator_Clo1313_2346, GenBank_cobalt_transport_protein_Clo1313_0488, GenBank_hypothetical_protein_Clo1313_0530, GenBank_methyl__accepting_chemotaxis_sensory_transducer_Clo1313_0707, GenBank_transcriptional_repressor,_CopY_family_Clo1313_2485, GenBank_ABC_transporter_related_protein_Clo1313_0487, GenBank_sodium/hydrogen_exchanger_Clo1313_0346

Subsystem: Transport